Path2Models BMID000000140615: Cysteine and methionine metabolism
Organism: Nitrosospira multiformis (strain ATCC 25196 / NCIMB 11849)
27 reactions and 18 genes.
The model assigns no subsystems; reactions are grouped by the KEGG pathway of their KEGG reaction, so a group may be only a fragment of its pathway. Arrows are two-way because the pipeline did not curate directions.

1. ATP:L-aspartate 4-phosphotransferase (MNXR861_i), EC 2.7.2.4
   ATP + L-aspartate(1-) <=> 4-phosphonato-L-aspartic acid(2-) + ADP  (intracellular)
   Genes: Nmul_A1941

2. L-Aspartate-4-semialdehyde:NADP+ oxidoreductase (phosphorylating) (MNXR832_i), EC 1.2.1.11
   H(+) + 4-phosphonato-L-aspartic acid(2-) + NADPH <=> L-aspartate 4-semialdehyde + NADP(+) + phosphate  (intracellular)
   Genes: Nmul_A1917

3. L-Homoserine:NAD+ oxidoreductase (MNXR3044_i), EC 1.1.1.3
   H(+) + NADH(2-) + L-aspartate 4-semialdehyde <=> L-homoserine zwitterion + NAD(+)  (intracellular)
   Genes: Nmul_A1551

4. L-homoserine:NADP+ oxidoreductase (MNXR3045_i), EC 1.1.1.3
   H(+) + L-aspartate 4-semialdehyde + NADPH <=> L-homoserine zwitterion + NADP(+)  (intracellular)
   Genes: Nmul_A1551

5. Acetyl-CoA:L-homoserine O-acetyltransferase (MNXR3046_i), EC 2.3.1.31
   CoA + O-acetyl-L-homoserine zwitterion <=> acetyl-CoA(4-) + L-homoserine zwitterion  (intracellular)
   Genes: Nmul_A0221

6. acetyl-CoA:L-serine O-acetyltransferase (MNXR4808_i), EC 2.3.1.30
   CoA + O-acetyl-L-serine zwitterion <=> acetyl-CoA(4-) + L-serine  (intracellular)
   Genes: Nmul_A2073

7. S-methyl-5'-thioadenosine:phosphate S-methyl-5-thio-alpha-D-ribosyl-transferase (MNXR3639_i), EC 2.4.2.28
   adenine + S-methyl-5-thio-alpha-D-ribose 1-phosphate(2-) <=> 5'-S-methyl-5'-thioadenosine + phosphate  (intracellular)
   Genes: Nmul_A0650

8. S-adenosylmethioninamine:putrescine 3-aminopropyltransferase (MNXR4892_i), EC 2.5.1.16
   H(+) + spermidine(3+) + 5'-S-methyl-5'-thioadenosine <=> putrescine + S-adenosylmethioninaminium  (intracellular)
   Genes: Nmul_A0102

9. S-adenosylmethioninamine:spermidine 3-aminopropyltransferase (MNXR4895_i), EC 2.5.1.16, 2.5.1.22
   H(+) + 5'-S-methyl-5'-thioadenosine + spermine(4+) <=> spermidine(3+) + S-adenosylmethioninaminium  (intracellular)
   Genes: Nmul_A0102

10. L-cystathionine L-homocysteine-lyase (deaminating; pyruvate-forming) (MNXR1361_i), EC 4.4.1.8
   H2O + L-cystathionine dizwitterion <=> homocysteine zwitterion + NH4(+) + pyruvate  (intracellular)
   Genes: Nmul_A2256

11. O4-succinyl-L-homoserine:hydrogen sulfide S-(3-amino-3-carboxypropyl)transferase (MNXR32404_i), EC 2.5.1.-, 2.5.1.48, 4.2.99.9
   O-succinyl-L-homoserinate(1-) + hydrogen sulfide <=> homocysteine zwitterion + succinate(2-)  (intracellular)
   Genes: Nmul_A1905

12. 5-Methyltetrahydrofolate:L-homocysteine S-methyltransferase (MNXR3495_i), EC 2.1.1.13, 2.1.1.14
   L-methionine zwitterion + (6S)-5,6,7,8-tetrahydrofolate <=> homocysteine zwitterion + 5-methyltetrahydrofolate(2-)  (intracellular)
   Genes: Nmul_A0045 or Nmul_A2634

13. 5-Methyltetrahydropteroyltri-L-glutamate:L-homocysteine S-methyltransferase (MNXR7613_i), EC 2.1.1.14
   homocysteine zwitterion + 5-methyltetrahydropteroyltri-L-glutamate(4-) <=> tetrahydropteroyltri-L-glutamate(4-) + L-methionine zwitterion  (intracellular)
   Genes: Nmul_A2634 or Nmul_A0045

14. ATP:L-methionine S-adenosyltransferase (MNXR3487_i), EC 2.5.1.6
   H2O + ATP + L-methionine zwitterion <=> diphosphate(3-) + S-adenosyl-L-methionine + phosphate  (intracellular)
   Genes: Nmul_A0036 or Nmul_A2541

15. S-Adenosyl-L-methionine:L-homocysteine S-methyltransferase (MNXR2929_i), EC 2.1.1.-, 2.1.1.10
   H(+) + S-adenosyl-L-homocysteine + L-methionine zwitterion <=> homocysteine zwitterion + S-adenosyl-L-methionine  (intracellular)
   Genes: Nmul_A0045 or Nmul_A2634

16. S-Adenosyl-L-homocysteine hydrolase (MNXR578_i), EC 3.3.1.1
   S-adenosyl-L-homocysteine + H2O <=> homocysteine zwitterion + adenosine  (intracellular)
   Genes: Nmul_A2540

17. O-acetyl-L-homoserine:hydrogen sulfide S-(3-amino-3-carboxypropyl)transferase (MNXR30666_i), EC 2.5.1.49, 4.2.99.10, 4.2.99.8
   O-acetyl-L-homoserine zwitterion + hydrogen sulfide <=> homocysteine zwitterion + acetate  (intracellular)
   Genes: Nmul_A1497

18. O3-acetyl-L-serine:hydrogen-sulfide 2-amino-2-carboxyethyltransferase (MNXR30965_i), EC 2.5.1.47, 2.5.1.49, 2.5.1.65, 4.2.99.8
   acetate + L-cysteine zwitterion <=> O-acetyl-L-serine zwitterion + hydrogen sulfide  (intracellular)
   Genes: Nmul_A2072 or Nmul_A2221

19. O3-Acetyl-L-serine acetate-lyase (adding hydrogen sulfide) (MNXR1354_i), EC 2.5.1.47, 2.5.1.48
   H(+) + S-sulfo-L-cysteine + acetate <=> trioxidosulfanidosulfate(1-) + O-acetyl-L-serine zwitterion  (intracellular)
   Genes: Nmul_A2221

20. O-acetyl-L-homoserine acetate-lyase (L-homocysteine forming) (MNXR14935_i), EC 2.5.1.49
   H(+) + thioredoxin + trioxidosulfanidosulfate(1-) + O-acetyl-L-homoserine zwitterion <=> homocysteine zwitterion + thioredoxin disulfide + acetate + HSO(3)(-)  (intracellular)
   Genes: Nmul_A1497

21. Trimethylaminoacetate:L-homosysteine S-methyltransferase (MNXR949_i), EC 2.1.1.5
   homocysteine zwitterion + betaine <=> N,N-dimethylglycine zwitterion + L-methionine zwitterion  (intracellular)
   Genes: Nmul_A0045 or Nmul_A2634

22. L-Cysteine hydrogen-sulfide-lyase (deaminating; pyruvate-forming) (MNXR32753_i), EC 4.1.99.1, 4.4.1.1, 4.4.1.8
   H2O + L-cysteine zwitterion <=> H(+) + NH4(+) + pyruvate + hydrogen sulfide  (intracellular)
   Genes: Nmul_A2256

23. L-Cystine L-Cysteine-lyase (deaminating) (MNXR1351_i), EC 4.4.1.1, 4.4.1.8
   H2O + L-cystine zwitterion <=> NH4(+) + pyruvate + 3-disulfanyl-L-alanine zwitterion  (intracellular)
   Genes: Nmul_A2256

24. L-cysteate:2-oxoglutarate aminotransferase (MNXR31786_i), EC 2.6.1.1
   2-oxoglutarate + L-cysteate(1-) <=> 3-sulfonatopyruvate(2-) + L-glutamate  (intracellular)
   Genes: Nmul_A1360

25. 3-sulfino-L-alanine:2-oxoglutarate aminotransferase (MNXR54915_i), EC 2.6.1.-, 2.6.1.1
   2-oxoglutarate + 3-sulfino-L-alanine <=> 3-sulfinyl-pyruvate + L-glutamate  (intracellular)
   Genes: Nmul_A1360

26. L-Cysteine:2-oxoglutarate aminotransferase (MNXR30967_i), EC 2.6.1.1, 2.6.1.3
   2-oxoglutarate + L-cysteine zwitterion <=> 3-mercaptopyruvate + L-glutamate  (intracellular)
   Genes: Nmul_A1360

27. L-cysteine:2-oxoglutarate aminotransferase (MNXR1357_i), EC 2.6.1.1
   2-oxoglutarate + L-cysteine zwitterion <=> 3-mercaptopyruvate + glutamate(1-)  (intracellular)
   Genes: Nmul_A1360

Genes: Nmul_A1941, Nmul_A1917, Nmul_A1551, Nmul_A1905, Nmul_A0650, Nmul_A0102, Nmul_A0045, Nmul_A2634, Nmul_A2256, Nmul_A0036, Nmul_A2541, Nmul_A2540, Nmul_A2072, Nmul_A2221, Nmul_A2073, Nmul_A1360, Nmul_A0221, Nmul_A1497